A KEGG organism pathway
Organism: Lacticaseibacillus rhamnosus LOCK908 (Prokaryotes > Bacteria > Bacilli > Lacticaseibacillus)
Projected from a reference pathway through KEGG orthologs, so not all of it need apply to this organism.

Reactions:
- L-Tyrosine <=> 3-(4-Hydroxyphenyl)pyruvate. L-Tyrosine + 2-Oxoglutarate <=> 3-(4-Hydroxyphenyl)pyruvate + L-Glutamate (R00734, EC 2.6.1.9). Catalysed by histidinol-phosphate aminotransferase: LOCK908_1494, LOCK908_1505.
- 4-Hydroxyphenylacetaldehyde => 4-Hydroxyphenylethanol. 4-Hydroxyphenylethanol + NAD+ <=> 4-Hydroxyphenylacetaldehyde + NADH + H+ (R04304, EC 1.1.1.90). Catalysed by aryl-alcohol dehydrogenase: LOCK908_2755.
- Succinate semialdehyde => Succinate. Succinate semialdehyde + NAD+ + H2O <=> Succinate + NADH + H+ (R00713, EC 1.2.1.16). Catalysed by succinate-semialdehyde dehydrogenase / glutarate-semialdehyde dehydrogenase: LOCK908_2341.
- Succinate semialdehyde => Succinate. Succinate semialdehyde + NADP+ + H2O <=> Succinate + NADPH + H+ (R00714, EC 1.2.1.16, 1.2.1.79). Catalysed by succinate-semialdehyde dehydrogenase / glutarate-semialdehyde dehydrogenase: LOCK908_2341.
- 3,4-Dihydroxyphenylethyleneglycol <=> 3,4-Dihydroxymandelaldehyde. 3,4-Dihydroxyphenylethyleneglycol + NAD+ <=> 3,4-Dihydroxymandelaldehyde + NADH + H+ (R04880, EC 1.1.1.1). Catalysed by acetaldehyde dehydrogenase / alcohol dehydrogenase: LOCK908_0750.

This pathway is Tyrosine metabolism - Lacticaseibacillus rhamnosus LOCK908.
KEGG pathway lrc00350
Class: Metabolism > Amino acid metabolism
